One subsystem of MGYG000313261.gff (ParkinsonLab/ChickenGIT_modeling), a genome-scale metabolic model of an organism or community that the file does not name: 5 reactions and 1 gene.

- Glucose-1-phosphate ⇌ D-glucose-6-phosphate in the cytosol. alpha-D-Glucose 1-phosphate 1,6-phosphomutase (EC 5.4.2.2, 2.7.5.1), encoded by MGYG000313261_21_17021_18349. KEGG R08639; MetaNetX MNXR102548.
- Ribose 1-phosphate ⇌ ribose-5-phosphate in the cytosol. D-Ribose 1,5-phosphomutase (EC 5.4.2.2, 2.7.5.1), encoded by MGYG000313261_21_17021_18349. MetaNetX MNXR106810.
- alpha-D-Hexose 1-phosphate ⇌ alpha-D-Hexose 6-phosphate in the cytosol. alpha-D-Hexose 1-phosphate 1,6-phosphomutase (EC 5.4.2.2, 2.7.5.1), encoded by MGYG000313261_21_17021_18349. KEGG R03319; MetaNetX MNXR108091.
- Glucose-1-phosphate ⇌ beta-D-Glucose 6-phosphate in the cytosol. alpha-D-glucose 1,6-phosphomutase (EC 5.4.2.2, 2.7.5.1), encoded by MGYG000313261_21_17021_18349.
- Ribose 1-phosphate ⇌ alpha-D-Ribose 5-phosphate in the cytosol. D-Ribose 1,5-phosphomutase (EC 5.4.2.2, 2.7.5.1), encoded by MGYG000313261_21_17021_18349.

Subsystem: glycogen degradation I